Roseburia_intestinalis (ChildrenGutMicrobialGEMs): Amino sugar and nucleotide sugar metabolism
Organism: Roseburia intestinalis
14 reactions.

reaction | equation | compartment | EC | gene rule | PMID
rxn03638: Acetyl-CoA:D-glucosamine-1-phosphate N-acetyltransferase | D-Glucosamine1-phosphate + Acetyl-CoA -> H+ + CoA + N-Acetyl-D-glucosamine1-phosphate | cytosol | 2.3.1.157 | - | -
rxn00293: UTP:N-acetyl-alpha-D-glucosamine-1-phosphate uridylyltransferase | N-Acetyl-D-glucosamine1-phosphate + UTP <-> PPi + UDP-N-acetylglucosamine | cytosol | 2.7.7.23 | - | -
rxn00461: Phosphoenolpyruvate:UDP-N-acetyl-D-glucosamine | Phosphoenolpyruvate + UDP-N-acetylglucosamine <-> H+ + Phosphate + UDP-N-acetylglucosamine enolpyruvate | cytosol | 2.5.1.7 | - | -
rxn02285: UDP-N-acetylmuramate:NADP+ oxidoreductase | NADP + UDP-MurNAc <-> H+ + NADPH + UDP-N-acetylglucosamine enolpyruvate | cytosol | 1.1.1.158 | - | -
rxn00295: UDP-N-acetyl-D-glucosamine 4-epimerase | UDP-N-acetylglucosamine <-> UDP-N-acetyl-D-galactosamine | cytosol | 5.1.3.2 | - | -
rxn00297: UDP-N-acetyl-D-glucosamine 2-epimerase | UDP-N-acetylglucosamine -> UDP-N-acetyl-D-mannosamine | cytosol | 5.1.3.14 | unknown gene | -
rxn01485: D-Glucosamine 1-phosphate 1,6-phosphomutase | D-Glucosamine1-phosphate <-> D-Glucosamine phosphate | cytosol | 5.4.2.10 | - | -
rxn00552: D-Glucosamine-6-phosphate ketol-isomerase(deaminating) | H2O + D-Glucosamine phosphate -> NH3 + D-fructose-6-phosphate | cytosol | 3.5.99.6 | - | -
rxn01484: N-Acetyl-D-glucosamine-6-phosphate amidohydrolase | H2O + N-Acetyl-D-glucosamine 6-phosphate <-> Acetate + D-Glucosamine phosphate | cytosol | 3.5.1.25 | - | -
rxn00016: Hexosaminidase | H2O + Chitobiose -> 2 N-Acetyl-D-glucosamine | cytosol | 3.2.1.52 | - | -
rxn00897: N-Acyl-D-glucosamine 2-epimerase | N-Acetyl-D-glucosamine <-> N-Acetyl-D-mannosamine | cytosol | 5.1.3.8 | - | -
rxn01316: N-Acetylneuraminate pyruvate-lyase (pyruvate-phosphorylating) | H2O + Phosphoenolpyruvate + N-Acetyl-D-mannosamine -> H+ + Phosphate + Neu5Ac | cytosol | 2.5.1.56 | - | -
rxn00827: CTP:N-acylneuraminate cytidylyltransferase | CTP + Neu5Ac -> PPi + CMP-N-acetylneuraminate | cytosol | 2.7.7.43 | - | -
rxn01750: CDPglucose 4,6-hydro-lyase | CDP-glucose -> H2O + CDP-4-dehydro-6-deoxy-D-glucose | cytosol | 4.2.1.45 | - | -